Exchange and demand reactions in an organism or community that the file does not name
Subsystem of P3_A3 (Mvgnu/glyclact), a genome-scale metabolic model of an organism or community that the file does not name. It holds 16 reactions.

Boundary reactions, extracellular space, both ways: Trans 4 Hydroxy L proline; 5-Dehydro-D-gluconate; Acetoacetate; D-Allose; D-Galacturonate; D-Mannitol 1-phosphate; Propanoyl phosphate; Salicylate.

Boundary reactions, cytosol, leaves the system: P-Cresol; 4-Hydroxy-benzyl alcohol; 5'-deoxyribose; Aminoacetaldehyde; Heme O C49H56FeN4O5; Lipoate (protein bound); Molybdate; Siroheme.